Purine metabolism (De novo) in an organism or community that the file does not name
Subsystem of SRR9220595.asm1 (Gibbons-Lab/2021_microbiome_course_data), a genome-scale metabolic model of an organism or community that the file does not name. It holds 3 reactions and 4 genes.
The model file names no subsystems; reactions are grouped by the subsystem or pathway that their identifiers have in BiGG, VMH, KEGG or MetaCyc, so a group may be only a fragment of its pathway.

1. Phosphoribosylamine---glycine ligase (PPRGL), EC 6.3.4.13
   ATP + Glycine + 5-Phospho-beta-D-ribosylamine <-> ADP + N1-(5-Phospho-D-ribosyl)glycinamide + H+ + Phosphate  (cytosol)
   Genes: k141_536_2
   KEGG R04144; MetaNetX MNXR103139

2. Phosphoribosylformylglycinamidine cyclo-ligase (PRFGCL), EC 6.3.3.1
   ATP + 2-(Formamido)-N1-(5-phospho-D-ribosyl)acetamidine -> ADP + 5-amino-1-(5-phospho-D-ribosyl)imidazole + Phosphate + H+  (cytosol)
   Genes: k141_352_89
   Rhea 23032, 23033; MetaNetX MNXR138720

3. Phosphoribosylaminoimidazole carboxylase  ATP dependent (AIRC1)
   5-amino-1-(5-phospho-D-ribosyl)imidazole + ATP + CO2 + H2O -> 5-amino-1-(5-phospho-D-ribosyl)imidazole-4-carboxylate + ADP + 2 H+ + Phosphate  (cytosol)
   Genes: k141_223_27 and k141_223_28
   MetaNetX MNXR95643

Genes: k141_223_27, k141_223_28, k141_536_2, k141_352_89